One subsystem of 1671629.0 (lanl/friendlyNets), a genome-scale metabolic model of Syntrophomonas sp. DTU018: 11 reactions and 10 genes.
The model file names no subsystems; reactions are grouped by the subsystem or pathway that their identifiers have in BiGG, VMH, KEGG or MetaCyc, so a group may be only a fragment of its pathway.

1. LL-2,6-Diaminoheptanedioate 2-epimerase, EC 5.1.1.7
   LL-2,6-Diaminopimelate ⇌ meso-2,6-Diaminopimelate  (cytosol)
   Genes: HCF71694.1 or HCF71695.1

2. meso-2,6-diaminoheptanedioate:NADP+ oxidoreductase (deaminating), EC 1.4.1.16
   H2O + NADP + meso-2,6-Diaminopimelate ⇌ L-2-Amino-6-oxopimelate + NADPH + NH3 + H+  (cytosol)
   Genes: HCF69974.1

3. rxn03012, EC 3.5.99.-
   L-2-Amino-6-oxopimelate → H2O + H+ + tetrahydrodipicolinate  (cytosol)

4. 2,3,4,5-Tetrahydrodipicolinate:NADP+ oxidoreductase, EC 1.3.1.26
   NADP + tetrahydrodipicolinate ⇌ NADPH + H+ + Dihydrodipicolinate  (cytosol)
   Genes: HCF72060.1

5. 2,3,4,5-tetrahydrodipicolinate:NADP+ 4-oxidoreductase
   H2O + NADP + tetrahydrodipicolinate ⇌ NADPH + H+ + (2S,4S)-4-Hydroxy-2,3,4,5-tetrahydrodipicolinate  (cytosol)
   Genes: HCF72060.1

6. L-aspartate-4-semialdehyde hydro-lyase [adding pyruvate and cyclizing; (2S,4S)-4-hydroxy-2,3,4,5-tetrahydrodipicolinate-forming], EC 4.3.3.7
   Pyruvate + L-Aspartate4-semialdehyde ⇌ (2S,4S)-4-Hydroxy-2,3,4,5-tetrahydrodipicolinate + H2O + H+  (cytosol)
   Genes: HCF72065.1

7. 2,3,4,5-tetrahydrodipicolinate:NAD+ 4-oxidoreductase, EC 1.17.1.8
   H2O + NAD + tetrahydrodipicolinate ⇌ NADH + H+ + (2S,4S)-4-Hydroxy-2,3,4,5-tetrahydrodipicolinate  (cytosol)
   Genes: HCF72060.1

8. meso-2,6-diaminoheptanedioate carboxy-lyase (L-lysine-forming), EC 4.1.1.20
   H+ + meso-2,6-Diaminopimelate → CO2 + L-Lysine  (cytosol)
   Genes: HCF71074.1

9. UDP-N-acetylmuramoyl-L-alanyl-D-glutamate:(L)-meso-2,6-diaminoheptanedioate gamma-ligase (ADP-forming), EC 6.3.2.13
   UDP-N-acetylmuramoyl-L-alanyl-D-glutamate + ATP + meso-2,6-Diaminopimelate → ADP + Phosphate + H+ + UDP-N-acetylmuramoyl-L-alanyl-D-gamma-glutamyl-meso-2-6-diaminopimelate  (cytosol)

10. UDP-N-acetylmuramoyl-L-alanyl-D-glutamyl-meso-2,6-diaminoheptanedioate:D-alanyl-D-alanine ligase(ADP-forming), EC 6.3.2.10, 6.3.2.15
   UDP-N-acetylmuramoyl-L-alanyl-D-gamma-glutamyl-meso-2-6-diaminopimelate + ATP + Ala-Ala → UDP-N-acetylmuramoyl-L-alanyl-D-glutamyl-6-carboxy-L-lysyl-D-alanyl- D-alanine + ADP + Phosphate + H+  (cytosol)
   Genes: HCF70525.1 or HCF70546.1 or HCF70524.1

11. LL-2,6-diaminoheptanedioate:2-oxoglutarate aminotransferase, EC 2.6.1.83
   2-Oxoglutarate + LL-2,6-Diaminopimelate → tetrahydrodipicolinate + H2O + L-Glutamate + H+  (cytosol)
   Genes: HCF71693.1

Subsystem: Lysine biosynthesis